D-galactose degradation I (Leloir pathway) in an organism or community that the file does not name
Subsystem of filtered-Reactions.tbl (DriesClose/Validation-PaRMMoSaHN), a genome-scale metabolic model of an organism or community that the file does not name. It holds 10 reactions and 4 genes.

1. UDPglucose 4-epimerase (rxn00214_c0), EC 5.1.3.2
   UDP-glucose <-> UDP-galactose  (cytosol)
   Genes: HFBJIN_22550

2. UDP-N-acetyl-D-glucosamine 4-epimerase (rxn00295_c0), EC 5.1.3.7
   UDP-N-acetylglucosamine <-> UDP-N-acetyl-D-galactosamine  (cytosol)
   Genes: HFBJIN_22550

3. alpha-D-Glucose 1-phosphate 1,6-phosphomutase (rxn00704_c0), EC 5.4.2.2, 2.7.5.1
   Glucose-1-phosphate <-> D-glucose-6-phosphate  (cytosol)
   Genes: HFBJIN_01245

4. D-Ribose 1,5-phosphomutase (rxn00778_c0), EC 5.4.2.7, 2.7.5.6
   Ribose 1-phosphate <-> ribose-5-phosphate  (cytosol)
   Genes: HFBJIN_01245 or HFBJIN_16230

5. D-glucose 1-epimerase (rxn01171_c0), EC 5.1.3.3
   D-Glucose <-> beta-D-Glucose  (cytosol)
   Genes: HFBJIN_22755

6. dTDPglucose 4-epimerase (rxn02138_c0), EC 5.1.3.2
   dTDPglucose <-> dTDP-galactose  (cytosol)
   Genes: HFBJIN_22550

7. alpha-D-Hexose 1-phosphate 1,6-phosphomutase (rxn02379_c0), EC 5.4.2.2, 2.7.5.1
   alpha-D-Hexose 1-phosphate <-> alpha-D-Hexose 6-phosphate  (cytosol)
   Genes: HFBJIN_01245

8. aldose-1-epimerase (rxn08582_c0), EC 5.1.3.3
   beta D-Galactose <-> Galactose  (cytosol)
   Genes: HFBJIN_22755

9. alpha-D-glucose 1,6-phosphomutase (rxn12204_c0), EC 5.4.2.2, 2.7.5.1
   Glucose-1-phosphate <-> beta-D-Glucose 6-phosphate  (cytosol)
   Genes: HFBJIN_01245

10. D-Ribose 1,5-phosphomutase (rxn15115_c0), EC 5.4.2.7, 2.7.5.6
   Ribose 1-phosphate <-> alpha-D-Ribose 5-phosphate  (cytosol)
   Genes: HFBJIN_01245 or HFBJIN_16230

Genes: HFBJIN_22550, HFBJIN_01245, HFBJIN_16230, HFBJIN_22755